Tyrosine, Tryptophan, and Phenylalanine Metabolism in Achromobacter xylosoxidans
Subsystem of Achromobacter xylosoxidans GCA_023703405.1 (cristalzucsd/Achromobacter_xylosoxidans), a genome-scale metabolic model of Achromobacter xylosoxidans. It holds 22 reactions and 39 genes.
The model file names no subsystems; reactions are grouped by the subsystem or pathway that their identifiers have in BiGG, VMH, KEGG or MetaCyc, so a group may be only a fragment of its pathway.

1. 3-deoxy-D-arabino-heptulosonate 7-phosphate synthetase, EC 2.5.1.54
   Phosphoenolpyruvate + D-Erythrose 4-phosphate + H2O => Phosphate + 2-Dehydro-3-deoxy-D-arabino-heptonate 7-phosphate  (cytoplasm)
   Genes: G_MCM2571450__46__1 [MCM2571450.1] or G_MCM2574393__46__1 [MCM2574393.1]

2. 3-dehydroquinate synthase, EC 4.2.3.4
   2-Dehydro-3-deoxy-D-arabino-heptonate 7-phosphate => Phosphate + 3-Dehydroquinate  (cytoplasm)
   Genes: G_MCM2570087__46__1 [MCM2570087.1]

3. 3-dehydroquinate dehydratase, irreversible, EC 4.2.1.10
   3-Dehydroquinate => 3-Dehydroshikimate + H2O  (cytoplasm)
   Genes: G_MCM2570845__46__1 [MCM2570845.1]

4. Shikimate dehydrogenase, EC 1.1.1.25, 1.1.1.282
   H+ + 3-Dehydroshikimate + NADPH <=> Shikimate + NADP+  (cytoplasm)
   Genes: G_MCM2575584__46__1 [MCM2575584.1] or G_MCM2575584__46__1 [MCM2575584.1] or G_MCM2572012__46__1 [MCM2572012.1] or G_MCM2574755__46__1 [MCM2574755.1]

5. Shikimate kinase, EC 2.7.1.71
   Shikimate + ATP => H+ + ADP + Shikimate 5-phosphate  (cytoplasm)
   Genes: G_MCM2570086__46__1 [MCM2570086.1]

6. 3-phosphoshikimate 1-carboxyvinyltransferase, EC 2.5.1.19
   Phosphoenolpyruvate + Shikimate 5-phosphate <=> Phosphate + 5-O-(1-Carboxyvinyl)-3-phosphoshikimate  (cytoplasm)
   Genes: G_MCM2571094__46__1 [MCM2571094.1]

7. Chorismate synthase, EC 4.2.3.5
   5-O-(1-Carboxyvinyl)-3-phosphoshikimate => Phosphate + Chorismate  (cytoplasm)
   Genes: G_MCM2575098__46__1 [MCM2575098.1]

8. Anthranilate synthase, EC 4.1.3.27
   Chorismate + L-Glutamine => H+ + L-Glutamate + Anthranilate + Pyruvate  (cytoplasm)
   Genes: G_MCM2575380__46__1 [MCM2575380.1] and (G_MCM2575381__46__1 [MCM2575381.1] or G_MCM2575381__46__1 [MCM2575381.1] or G_MCM2575381__46__1 [MCM2575381.1])

9. Anthranilate phosphoribosyltransferase, EC 2.4.2.18
   Anthranilate + 5-Phospho-alpha-D-ribose 1-diphosphate => N-(5-Phospho-D-ribosyl)anthranilate + Diphosphate  (cytoplasm)
   Genes: G_MCM2575379__46__1 [MCM2575379.1]

10. Phosphoribosylanthranilate isomerase (irreversible), EC 5.3.1.24
   N-(5-Phospho-D-ribosyl)anthranilate => 1-(2-Carboxyphenylamino)-1-deoxy-D-ribulose 5-phosphate  (cytoplasm)
   Genes: G_MCM2575519__46__1 [MCM2575519.1]

11. Indole-3-glycerol-phosphate synthase, EC 4.1.1.48
   H+ + 1-(2-Carboxyphenylamino)-1-deoxy-D-ribulose 5-phosphate => C'-(3-Indolyl)-glycerol 3-phosphate + H2O + CO2  (cytoplasm)
   Genes: G_MCM2575378__46__1 [MCM2575378.1]

12. Tryptophan synthase (indoleglycerol phosphate), EC 4.1.2.8, 4.2.1.20
   C'-(3-Indolyl)-glycerol 3-phosphate => Glyceraldehyde 3-phosphate + Indole  (cytoplasm)
   Genes: (G_MCM2573023__46__1 [MCM2573023.1] or G_MCM2569536__46__1 [MCM2569536.1]) and (G_MCM2569535__46__1 [MCM2569535.1] or G_MCM2573022__46__1 [MCM2573022.1])

13. Tryptophanase (L-tryptophan), EC 4.1.99.1
   L-Tryptophan + H2O <=> Ammonium + Indole + Pyruvate  (cytoplasm)
   Genes: G_MCM2571043__46__1 [MCM2571043.1]

14. Tryptophan synthase (indole), EC 4.2.1.122, 4.2.1.20
   L-Serine + Indole => L-Tryptophan + H2O  (cytoplasm)
   Genes: (G_MCM2569536__46__1 [MCM2569536.1] or G_MCM2573023__46__1 [MCM2573023.1]) and (G_MCM2569535__46__1 [MCM2569535.1] or G_MCM2573022__46__1 [MCM2573022.1])

15. Tryptophan synthase (indoleglycerol phosphate), EC 4.2.1.20
   L-Serine + C'-(3-Indolyl)-glycerol 3-phosphate => Glyceraldehyde 3-phosphate + L-Tryptophan + H2O  (cytoplasm)
   Genes: (G_MCM2569536__46__1 [MCM2569536.1] or G_MCM2573023__46__1 [MCM2573023.1]) and (G_MCM2569535__46__1 [MCM2569535.1] or G_MCM2573022__46__1 [MCM2573022.1])

16. Phenylalanine transaminase, EC 2.6.1.57, 2.6.1.5, 2.6.1.9, 2.6.1.1
   2-Oxoglutarate + L-Phenylalanine <=> Phenylpyruvate + L-Glutamate  (cytoplasm)
   Genes: G_MCM2569881__46__1 [MCM2569881.1] or G_MCM2574599__46__1 [MCM2574599.1] or G_MCM2574209__46__1 [MCM2574209.1] or G_MCM2572453__46__1 [MCM2572453.1] or G_MCM2572453__46__1 [MCM2572453.1] or G_MCM2574937__46__1 [MCM2574937.1] or G_MCM2573288__46__1 [MCM2573288.1] or G_MCM2573359__46__1 [MCM2573359.1] or G_MCM2571993__46__1 [MCM2571993.1] or G_MCM2572767__46__1 [MCM2572767.1] or G_MCM2572767__46__1 [MCM2572767.1] or G_MCM2572202__46__1 [MCM2572202.1] or G_MCM2572954__46__1 [MCM2572954.1] or G_MCM2571096__46__1 [MCM2571096.1] or G_MCM2573264__46__1 [MCM2573264.1] or G_MCM2572700__46__1 [MCM2572700.1] or G_MCM2573738__46__1 [MCM2573738.1]

17. Tyrosine transaminase, EC 2.6.1.57, 2.6.1.5, 2.6.1.9, 2.6.1.1
   2-Oxoglutarate + L-Tyrosine <=> 3-(4-Hydroxyphenyl)pyruvate + L-Glutamate  (cytoplasm)
   Genes: G_MCM2573264__46__1 [MCM2573264.1] or G_MCM2569857__46__1 [MCM2569857.1]

18. Prephenate dehydratase, EC 4.2.1.91, 4.2.1.51
   H+ + Prephenate <=> Phenylpyruvate + H2O + CO2  (cytoplasm)
   Genes: G_MCM2573837__46__1 [MCM2573837.1]

19. Chorismate mutase, EC 5.4.99.5
   Chorismate => Prephenate  (cytoplasm)
   Genes: G_MCM2571097__46__1 [MCM2571097.1]

20. Prephenate dehydrogenase, EC 1.3.1.12
   NAD+ + Prephenate => 3-(4-Hydroxyphenyl)pyruvate + NADH + CO2  (cytoplasm)
   Genes: G_MCM2571095__46__1 [MCM2571095.1]

21. Quinate dehydrogenase (NADP)
   NADP+ + Quinate => 2 H+ + 3-Dehydroquinate + NADPH  (cytoplasm)
   Genes: G_MCM2574755__46__1 [MCM2574755.1]

22. Quinate dehydrogenase, EC 1.1.1.24, 1.1.1.282
   NAD+ + Quinate => 2 H+ + 3-Dehydroquinate + NADH  (cytoplasm)
   Genes: G_MCM2574755__46__1 [MCM2574755.1]

Genes: G_MCM2575584__46__1, G_MCM2572012__46__1, G_MCM2574755__46__1, G_MCM2571043__46__1, G_MCM2569536__46__1, G_MCM2573023__46__1, G_MCM2569535__46__1, G_MCM2573022__46__1, G_MCM2571094__46__1, G_MCM2575380__46__1, G_MCM2575381__46__1, G_MCM2575379__46__1, G_MCM2575098__46__1, G_MCM2575378__46__1, G_MCM2570845__46__1, G_MCM2571450__46__1, G_MCM2574393__46__1, G_MCM2569881__46__1, G_MCM2574599__46__1, G_MCM2574209__46__1, G_MCM2572453__46__1, G_MCM2574937__46__1, G_MCM2573288__46__1, G_MCM2573359__46__1, G_MCM2571993__46__1, G_MCM2572767__46__1, G_MCM2572202__46__1, G_MCM2572954__46__1, G_MCM2571096__46__1, G_MCM2573264__46__1, G_MCM2572700__46__1, G_MCM2573738__46__1, G_MCM2571095__46__1, G_MCM2575519__46__1, G_MCM2569857__46__1, G_MCM2570086__46__1, G_MCM2570087__46__1, G_MCM2571097__46__1, G_MCM2573837__46__1